One subsystem of Gut microbiome atlas model msp_0161, a genome-scale metabolic model of [Eubacterium] sp. CAG:248 (metagenomic species pangenome msp_0161): 27 reactions.
The model file names no subsystems; reactions are grouped by the subsystem or pathway that their identifiers have in BiGG, VMH, KEGG or MetaCyc, so a group may be only a fragment of its pathway.

reaction | equation | compartment | EC | gene rule | PMID
Hexosaminidase | H2O + Chitobiose -> 2 N-Acetyl-D-glucosamine | cytosol | 3.2.1.52 | - | -
N-Acyl-D-glucosamine 2-epimerase | N-Acetyl-D-glucosamine <-> N-Acetyl-D-mannosamine | cytosol | 5.1.3.8 | - | -
N-Acetylneuraminate pyruvate-lyase (pyruvate-phosphorylating) | H2O + Phosphoenolpyruvate + N-Acetyl-D-mannosamine -> Phosphate + H+ + Neu5Ac | cytosol | 2.5.1.56, 4.1.3.19 | - | -
CTP:N-acylneuraminate cytidylyltransferase | CTP + Neu5Ac -> PPi + CMP-N-acetylneuraminate | cytosol | 2.7.7.43 | - | -
N-Acetylneuraminate pyruvate-lyase | Neu5Ac <-> Pyruvate + N-Acetyl-D-mannosamine | cytosol | 4.1.3.3 | - | -
ATP:N-acyl-D-mannosamine 6-phosphotransferase | ATP + N-Acetyl-D-mannosamine -> ADP + N-Acetylmannosamine 6-phosphate | cytosol | 2.7.1.60 | - | -
N-Acetylneuraminate 9-phosphate pyruvate-lyase | H2O + Phosphoenolpyruvate + N-Acetylmannosamine 6-phosphate -> Phosphate + H+ + N-Acetylneuraminate 9-phosphate | cytosol | 2.5.1.56, 2.5.1.57 | - | -
Protein-N(pai)-phosphohistidine:sugar N(pai)-phosphotransferase | H+ + N-Acetyl-D-glucosamine + Protein N-pros-phosphohistidine -> N-Acetyl-D-glucosamine 6-phosphate + Protein histidine | cytosol | 2.7.1.69 | - | -
UDPglucose 4,6-hydro-lyase | UDP-glucose -> H2O + UDP-4-oxo-6-deoxy-D-glucose | cytosol | 4.2.1.76 | - | -
ATP:D-galacturonate 1-phosphotransferase | ATP + D-Galacturonate -> ADP + D-Galacturonate 1-phosphate | cytosol | 2.7.1.44 | - | -
D-Glucosamine 1-phosphate 1,6-phosphomutase | D-Glucosamine1-phosphate <-> D-Glucosamine phosphate | cytosol | 5.4.2.10, 5.4.2.2 | - | -
D-Glucosamine-6-phosphate ketol-isomerase(deaminating) | H2O + D-Glucosamine phosphate <-> NH3 + D-fructose-6-phosphate | cytosol | 3.5.99.6 | - | -
CDPglucose 4,6-hydro-lyase | CDP-glucose -> H2O + CDP-4-dehydro-6-deoxy-D-glucose | cytosol | 4.2.1.45 | - | -
CDP-4-dehydro-3,6-dideoxy-D-glucose:NAD+ 3-oxydoreductase | NADH + H+ + CDP-4-dehydro-6-deoxy-D-glucose -> H2O + NAD + CDP-4-dehydro-3,6-dideoxy-D-glucose | cytosol | 1.17.1.1 | - | -
CDP-4-dehydro-3,6-dideoxy-D-glucose:NADP+ 3-oxydoreductase | NADPH + H+ + CDP-4-dehydro-6-deoxy-D-glucose -> H2O + NADP + CDP-4-dehydro-3,6-dideoxy-D-glucose | cytosol | 1.17.1.1 | - | -
CTP:N-acylneuraminate cytidylyltransferase | CTP + NeuNGc -> PPi + CMP-NeuNGc | cytosol | 2.7.7.43 | - | -
UDP-2-acetamido-4-amino-2,4,6-trideoxyglucose:2-oxoglutarate | 2-Oxoglutarate + UDP-2-acetamido-4-amino-2,4,6-trideoxyglucose -> L-Glutamate + UDP-2-acetamido-4-dehydro-2,6-dideoxyglucose | cytosol | 2.6.1.34 | - | -
Acetyl-CoA:D-glucosamine-1-phosphate N-acetyltransferase | Acetyl-CoA + D-Glucosamine1-phosphate -> CoA + H+ + N-Acetyl-D-glucosamine1-phosphate | cytosol | 2.3.1.157, 2.3.1.4 | - | -
UTP:N-acetyl-alpha-D-glucosamine-1-phosphate uridylyltransferase | UTP + N-Acetyl-D-glucosamine1-phosphate <-> PPi + UDP-N-acetylglucosamine | cytosol | 2.7.7.23 | - | -
UDP-N-acetyl-D-glucosamine 2-epimerase | H2O + UDP-N-acetylglucosamine -> UDP + N-Acetyl-D-mannosamine | cytosol | 5.1.3.14 | - | -
UDP-N-acetyl-D-glucosamine 2-epimerase | UDP-N-acetylglucosamine <-> UDP-N-acetyl-D-mannosamine | cytosol | 5.1.3.14 | - | -
rxn01953 | H2O + UDP-N-acetyl-D-mannosamine -> UDP + N-Acetyl-D-mannosamine | cytosol | 3.1.4.-, 5.1.3.14 | - | -
Phosphoenolpyruvate:UDP-N-acetyl-D-glucosamine | UDP-N-acetylglucosamine + Phosphoenolpyruvate <-> Phosphate + H+ + UDP-N-acetylglucosamine enolpyruvate | cytosol | 2.5.1.7 | - | -
UDP-N-acetylmuramate:NADP+ oxidoreductase | NADH + H+ + UDP-N-acetylglucosamine enolpyruvate -> NAD + UDP-MurNAc | cytosol | 1.1.1.158 | - | -
UDP-N-acetylmuramate:NADP+ oxidoreductase | NADPH + H+ + UDP-N-acetylglucosamine enolpyruvate -> NADP + UDP-MurNAc | cytosol | 1.1.1.158 | - | -
rxn07474 | 2-Oxoglutarate + UDP-L-Ara4N -> L-Glutamate + UDP-L-Ara4O | cytosol | 2.6.1.- | - | -
N-acetylmuramate 6-phosphate hydrolase | H2O + MurNAc 6-phosphate -> D-Lactate + N-Acetyl-D-glucosamine 6-phosphate | cytosol | 4.2.1.126 | - | -

Subsystem: Amino sugar and nucleotide sugar metabolism